BY (cumbof/muODE): L-ornithine degradation II (Stickland reaction)
Organism: an organism or community that the file does not name
5 reactions and 3 genes.

1. glutamine racemase, EC 5.1.1.10, 5.1.1.1
   L-Glutamine ⇌ D-Glutamine  (cytosol)
   Genes: CM170637_1_2250 or CM170637_1_2295 or CM170637_1_3206

2. serine racemase, EC 5.1.1.10, 5.1.1.1
   L-Serine ⇌ D-Serine  (cytosol)
   Genes: CM170637_1_2250 or CM170637_1_2295 or CM170637_1_3206

3. ornithine racemase, EC 5.1.1.10, 5.1.1.1
   Ornithine ⇌ D-Ornithine  (cytosol)
   Genes: CM170637_1_2250 or CM170637_1_2295 or CM170637_1_3206

4. 2-Amino-3-mercaptopropionic acid racemase, EC 5.1.1.10, 5.1.1.1
   L-Cysteine ⇌ D-Cysteine  (cytosol)
   Genes: CM170637_1_2250 or CM170637_1_2295 or CM170637_1_3206

5. amino-acid racemase, EC 5.1.1.10, 5.1.1.1
   L-Amino acid ⇌ D-Amino acid  (cytosol)
   Genes: CM170637_1_2250 or CM170637_1_2295 or CM170637_1_3206